Clostridium sp M62/1 (cgj-tang/MAMBO_MCMC_run): Folate Metabolism
Organism: Clostridium sp. M62/1
11 reactions and 9 genes.
The model file names no subsystems; reactions are grouped by the subsystem or pathway that their identifiers have in BiGG, VMH, KEGG or MetaCyc, so a group may be only a fragment of its pathway.

- meso-2,6-Diaminoheptanedioate + H2O + NADP+ <-> H+ + L-2-Amino-6-oxopimelate + NADPH + Ammonium in the cytosol. Meso-diaminopimelate D-dehydrogenase (EC 1.4.1.16), encoded by 411486.3.peg.2920.
- 7,8-Dihydrofolate + NADP+ <-> Folate + NADPH in the cytosol. dihydrofolate reductase (EC 1.5.1.3), encoded by 0000000.0.peg.719.
- 5-Formiminotetrahydrofolate + 2 H+ <-> 5,10-Methenyltetrahydrofolate + Ammonium in the cytosol. Formiminotetrahydrofolate cyclodeaminase (EC 4.3.1.4) (EC 3.2.1.18), encoded by 0000000.0.peg.3024.
- H2O + 5,10-Methenyltetrahydrofolate <-> 10-Formyltetrahydrofolate + H+ in the cytosol. methenyltetrahydrofolate cyclohydrolase (EC 3.5.4.9), encoded by 0000000.0.peg.3023 or 0000000.0.peg.574.
- 10-Formyltetrahydrofolate + ATP + 4 L-glutamate(1-) -> 10-formyltetrahydrofolate-[Glu](5) + ADP + 3 H2O + H+ + phosphate in the cytosol. folylpolyglutamate synthetase (10fthf) (EC 6.3.2.17), encoded by 0000000.0.peg.2906.
- 5,10-Methylenetetrahydrofolate + NADP+ <-> 5,10-Methenyltetrahydrofolate + NADPH in the cytosol. methylenetetrahydrofolate dehydrogenase (NADP) (EC 1.5.1.5), encoded by 0000000.0.peg.574.
- 5-formyltetrahydrofolate(2-) + ATP -> ADP + 5,10-Methenyltetrahydrofolate + phosphate in the cytosol. 5-formethyltetrahydrofolate cyclo-ligase (EC 6.3.3.2), encoded by 0000000.0.peg.77.
- 5-Formiminotetrahydrofolate + L-glutamate(1-) <-> N-Formimidoyl-L-glutamate + H+ + 5,6,7,8-Tetrahydrofolate in the cytosol. Glutamate formiminotransferase (EC 2.1.2.5) @ Glutamate formyltransferase, encoded by 0000000.0.peg.3025.
- ATP + L-glutamate(1-) + 5,6,7,8-Tetrahydrofolate -> ADP + H+ + phosphate + Tetrahydrofolyl-[Glu](2) in the cytosol. TetrahydrofolateL-glutamate gamma-ligase (ADP-forming) (EC 6.3.2.17), encoded by 0000000.0.peg.2906.
- ATP + Formate + 5,6,7,8-Tetrahydrofolate -> 10-Formyltetrahydrofolate + ADP + phosphate in the cytosol. Formate-tetrahydrofolate ligase (EC 6.3.2.17), encoded by 0000000.0.peg.3023.
- 5-Methyltetrahydrofolate + NADP+ <-> 2 H+ + 5,10-Methylenetetrahydrofolate + NADPH in the cytosol. methylenetetrahydrofolate reductase NADPH2 (EC 1.5.1.20), encoded by 0000000.0.peg.2507.

Genes: 411486.3.peg.2920, 0000000.0.peg.719, 0000000.0.peg.3024, 0000000.0.peg.2906, 0000000.0.peg.77, 0000000.0.peg.3023, 0000000.0.peg.3025, 0000000.0.peg.2507, 0000000.0.peg.574